S-adenosyl-L-methionine cycle I in Streptococcus thermophilus JIM 8232
Subsystem of Generated by homology with MetaCyc database (JunGeng/Microbiota-D3), a genome-scale metabolic model of Streptococcus thermophilus JIM 8232. It holds 3 reactions and 3 genes.

reaction | equation | compartment | EC | gene rule | PMID
S-adenosylhomocysteine nucleosidase | S-adenosyl-L-homocysteine + H2O => adenine + S-ribosyl-L-homocysteine | system | 3.2.2.9 | WP_014621328.1 | -
S-ribosylhomocysteine lyase | S-ribosyl-L-homocysteine => autoinducer 2 + L-homocysteine | system | 4.4.1.21 | H0506_RS02085 | -
cobalamin-independent homocysteine transmethylase;cobalamin-independent methionine synthase;5-methyltetrahydropteroyltriglutamate:homocysteine S-methyltransferase;homocysteine methyltransferase | 5-methyltetrahydropteroyl tri-L-glutamate + L-homocysteine <=> tetrahydropteroyl tri-L-glutamate + L-methionine | system | 2.1.1.14 | WP_014621436.1 | -